Cardiolipin Biosynthesis CL(18:0/22:5(7Z,10Z,13Z,16Z,19Z)/18:4(6Z,9Z,12Z,15Z)/20:5(5Z,8Z,11Z,14Z,17Z)) (SMP0213547)

Organism: Homo sapiens
Category: Metabolite Pathway / Metabolic

Summary
Cardiolipin (CL) is an important component of the inner mitochondrial membrane where it constitutes about 20% of the total lipid composition. It is essential for the optimal function of numerous enzymes that are involved in mitochondrial energy metabolism (Wikipedia). Cardiolipin biosynthesis occurs mainly in the mitochondria, but there also exists an alternative synthesis route for CDP-diacylglycerol that takes place in the endoplasmic reticulum. This second route may supplement this pathway. All membrane-localized enzymes are coloured dark green in the image. First, dihydroxyacetone phosphate (or glycerone phosphate) from glycolysis is used by the cytosolic enzyme glycerol-3-phosphate dehydrogenase [NAD(+)] to synthesize sn-glycerol 3-phosphate. Second, the mitochondrial outer membrane enzyme glycerol-3-phosphate acyltransferase esterifies an acyl-group to the sn-1 position of sn-glycerol 3-phosphate to form 1-acyl-sn-glycerol 3-phosphate (lysophosphatidic acid or LPA). Third, the enzyme 1-acyl-sn-glycerol-3-phosphate acyltransferase converts LPA into phosphatidic acid (PA or 1,2-diacyl-sn-glycerol 3-phosphate) by esterifying an acyl-group to the sn-2 position of the glycerol backbone. PA is then transferred to the inner mitochondrial membrane to continue cardiolipin synthesis. Fourth, magnesium-dependent phosphatidate cytidylyltransferase catalyzes the conversion of PA into CDP-diacylglycerol. Fifth, CDP-diacylglycerol--glycerol-3-phosphate 3-phosphatidyltransferase synthesizes phosphatidylglycerophosphate (PGP). Sixth, phosphatidylglycerophosphatase and protein-tyrosine phosphatase dephosphorylates PGP to form phosphatidylglycerol (PG). Last, cardiolipin synthase catalyzes the synthesis of cardiolipin by transferring a phosphatidyl group from a second CDP-diacylglycerol to PG. It requires a divalent metal cation cofactor.

Proteins
Glycerol-3-phosphate dehydrogenase [NAD(+)], cytoplasmic (GPD1, P21695); 1-Acyl-sn-glycerol-3-phosphate acyltransferase epsilon (AGPAT5, Q9NUQ2); Phosphatidate cytidylyltransferase 2 (CDS2, O95674); CDP-diacylglycerol--glycerol-3-phosphate 3-phosphatidyltransferase, mitochondrial (PGS1, Q32NB8); Phosphatidylglycerophosphatase and protein-tyrosine phosphatase 1 (PTPMT1, Q8WUK0); Cardiolipin synthase (CRLS1, Q9UJA2); Glycerol-3-phosphate acyltransferase

Genes in the diagram
GPAM

Metabolites
CDP-DG(18:0/22:5(7Z,10Z,13Z,16Z,19Z)); Clupanodonoyl-CoA; Coenzyme A; Cytidine monophosphate; Cytidine triphosphate; Dihydroxyacetone phosphate; Glycerol 3-phosphate; Heptadecanoyl-CoA; Hydrogen Ion; LysoPA(18:0/0:0); NAD; NADH; PA(18:0/22:5(7Z,10Z,13Z,16Z,19Z)); PG(16:0/16:0); PGP(18:0/22:5(7Z,10Z,13Z,16Z,19Z)); Phosphate; Pyrophosphate; Water

Reactions among these elements
1. Dihydroxyacetone phosphate + NADH => Glycerol 3-phosphate + NAD; enzyme: Glycerol-3-phosphate dehydrogenase [NAD(+)], cytoplasmic (GPD1)
2. LysoPA(18:0/0:0) + Clupanodonoyl-CoA => PA(18:0/22:5(7Z,10Z,13Z,16Z,19Z)) + Coenzyme A; enzyme: 1-Acyl-sn-glycerol-3-phosphate acyltransferase epsilon (AGPAT5)
3. Cytidine triphosphate + PA(18:0/22:5(7Z,10Z,13Z,16Z,19Z)) => Pyrophosphate + CDP-DG(18:0/22:5(7Z,10Z,13Z,16Z,19Z)); enzyme: Phosphatidate cytidylyltransferase 2 (CDS2)
4. CDP-DG(18:0/22:5(7Z,10Z,13Z,16Z,19Z)) + Glycerol 3-phosphate => PGP(18:0/22:5(7Z,10Z,13Z,16Z,19Z)) + Cytidine monophosphate; enzyme: CDP-diacylglycerol--glycerol-3-phosphate 3-phosphatidyltransferase, mitochondrial (PGS1)

References
PMID 16678169, PMID 21173190, PMID 22409430, PMID 18238778, PMID 16460752, PMID 24549054, PMID 7772607, PMID 14702039, PMID 17974005